output_orthofinder_from_IAI1 (PaulineGHG/aucomana): C4 photosynthetic carbon assimilation cycle, NAD-ME type
Organism: an organism or community that the file does not name
6 reactions and 5 genes.

reaction | equation | compartment | EC | gene rule | PMID
malate dehydrogenase, (decarboxylating, NAD-requiring) (malic enzyme) | (S)-malate + NAD+ => pyruvate + CO2 + NADH | cytosol | - | SF1746 | -
aspartate aminotransferase, PLP-dependent | L-aspartate + 2-oxoglutarate <=> oxaloacetate + L-glutamate | cytosol | - | SF0925 | -
aspartate aminotransferase, PLP-dependent | 2-oxoglutarate + L-aspartate <=> oxaloacetate + L-glutamate | cytosol | - | SF0925 | -
malate dehydrogenase, NAD(P)-binding | (S)-malate + NAD+ <=> oxaloacetate + NADH + H+ | cytosol | - | (SF3276) or (SF1746) | -
phosphoenolpyruvate carboxylase | phosphoenolpyruvate + hydrogencarbonate => phosphate + oxaloacetate | cytosol | - | SF4033 | -
carbonic anhydrase | hydrogencarbonate + H+ <=> CO2 + H2O | cytosol | - | SF0123 | -